Pathway: Butanoate metabolism - Yersinia pseudotuberculosis YPIII (serotype O:3)
KEGG pathway ypy00650
Organism: Yersinia pseudotuberculosis YPIII (serotype O:3) (Prokaryotes > Bacteria > Enterobacteria > Yersinia)
Projected from a reference pathway through KEGG orthologs, so not all of it need apply to this organism.
Class: Metabolism > Carbohydrate metabolism

[GABA (gamma-Aminobutyrate) shunt (module M00027, partly present)]
(1) L-Glutamate => 4-Aminobutanoate. Reaction R00261. No gene is listed for this step.
(2) 4-Aminobutanoate <=> Succinate semialdehyde. 4-Aminobutanoate + 2-Oxoglutarate <=> Succinate semialdehyde + L-Glutamate (R01648, EC 2.6.1.19). Catalysed by 4-aminobutyrate aminotransferase: YPK_1335.
(3) Succinate semialdehyde => Succinate. Succinate semialdehyde + NAD+ + H2O <=> Succinate + NADH + H+ (R00713, EC 1.2.1.16). Catalysed by succinate-semialdehyde dehydrogenase / glutarate-semialdehyde dehydrogenase: YPK_2771, YPK_0486. Alternatively: Succinate semialdehyde + NADP+ + H2O <=> Succinate + NADPH + H+ (R00714, EC 1.2.1.16, 1.2.1.79). Catalysed by succinate-semialdehyde dehydrogenase / glutarate-semialdehyde dehydrogenase: YPK_2771, YPK_0486.

[Further reactions]
  Acetoacetyl-CoA + Acetyl-CoA => (S)-3-Hydroxy-3-methylglutaryl-CoA. (S)-3-Hydroxy-3-methylglutaryl-CoA + CoA <=> Acetyl-CoA + H2O + Acetoacetyl-CoA (R01978, EC 2.3.3.10). Catalysed by hydroxymethylglutaryl-CoA synthase: YPK_2608.
  Succinate <=> Fumarate. Quinone + Succinate <=> Hydroquinone + Fumarate (R02164, EC 1.3.5.1). Catalysed by succinate dehydrogenase flavoprotein subunit: YPK_2970; succinate dehydrogenase iron-sulfur subunit: YPK_2969; succinate dehydrogenase cytochrome b subunit: YPK_2972; succinate dehydrogenase membrane anchor subunit: YPK_2971; succinate dehydrogenase flavoprotein subunit: YPK_3813; succinate dehydrogenase iron-sulfur subunit: YPK_3814; succinate dehydrogenase subunit C: YPK_3815; succinate dehydrogenase subunit D: YPK_3816.
  (R)-Malate <=> Pyruvate. (R)-Malate + NAD+ <=> Pyruvate + CO2 + NADH + H+ (R00215, EC 1.1.1.83). Catalysed by tartrate dehydrogenase/decarboxylase / D-malate dehydrogenase: YPK_1616.
  Pyruvate => Acetyl-CoA. Acetyl-CoA + Formate <=> CoA + Pyruvate (R00212, EC 2.3.1.54). Catalysed by formate C-acetyltransferase: YPK_2677.
  Pyruvate => (S)-2-Acetolactate. (S)-2-Acetolactate + CO2 <=> 2 Pyruvate (R00226, EC 2.2.1.6). Catalysed by acetolactate synthase I/II/III large subunit: YPK_3531, YPK_1950, YPK_4061; acetolactate synthase I/III small subunit: YPK_3530, YPK_1949; acetolactate synthase II small subunit: YPK_4060.
  Pyruvate => Acetyl-CoA. 2 Reduced ferredoxin + Acetyl-CoA + CO2 + 2 H+ <=> 2 Oxidized ferredoxin + Pyruvate + CoA (R01196, EC 1.2.7.1). Catalysed by pyruvate-ferredoxin/flavodoxin oxidoreductase: YPK_1913.
  Butanal => Butanoyl-CoA. Butanal + CoA + NAD+ <=> Butanoyl-CoA + NADH + H+ (R01172, EC 1.2.1.10). Catalysed by acetaldehyde dehydrogenase / alcohol dehydrogenase: YPK_2072.
  Crotonoyl-CoA => Butanoyl-CoA. Butanoyl-CoA + NAD+ <=> Crotonoyl-CoA + NADH + H+ (R01171, EC 1.3.1.44). Catalysed by enoyl-[acyl-carrier protein] reductase / trans-2-enoyl-CoA reductase (NAD+): YPK_4244.
  Crotonoyl-CoA <=> (S)-3-Hydroxybutanoyl-CoA. (S)-3-Hydroxybutanoyl-CoA <=> Crotonoyl-CoA + H2O (R03026, EC 4.2.1.17). Catalysed by 3-hydroxyacyl-CoA dehydrogenase / enoyl-CoA hydratase / 3-hydroxybutyryl-CoA epimerase: YPK_1509; 3-hydroxyacyl-CoA dehydrogenase / enoyl-CoA hydratase / 3-hydroxybutyryl-CoA epimerase / enoyl-CoA isomerase: YPK_3933.
  (S)-3-Hydroxybutanoyl-CoA <=> Acetoacetyl-CoA. (S)-3-Hydroxybutanoyl-CoA + NAD+ <=> Acetoacetyl-CoA + NADH + H+ (R01975, EC 1.1.1.35). Catalysed by 3-hydroxyacyl-CoA dehydrogenase / enoyl-CoA hydratase / 3-hydroxybutyryl-CoA epimerase: YPK_1509; 3-hydroxyacyl-CoA dehydrogenase / enoyl-CoA hydratase / 3-hydroxybutyryl-CoA epimerase / enoyl-CoA isomerase: YPK_3933.
  (S)-3-Hydroxybutanoyl-CoA <=> (R)-3-Hydroxybutanoyl-CoA (R03276, EC 5.1.2.3). Catalysed by 3-hydroxyacyl-CoA dehydrogenase / enoyl-CoA hydratase / 3-hydroxybutyryl-CoA epimerase: YPK_1509; 3-hydroxyacyl-CoA dehydrogenase / enoyl-CoA hydratase / 3-hydroxybutyryl-CoA epimerase / enoyl-CoA isomerase: YPK_3933.
